mmc5 (jimkell/mostSandbox): Tyrosine, Tryptophan, and Phenylalanine Metabolism
Organism: Streptococcus pyogenes
5 reactions and 5 genes.
The model file names no subsystems; reactions are grouped by the subsystem or pathway that their identifiers have in BiGG, VMH, KEGG or MetaCyc, so a group may be only a fragment of its pathway.

1. 3-dehydroquinate synthase (DHQS), EC 4.2.3.4
   2-Dehydro-3-deoxy-D-arabino-heptonate 7-phosphate => 3-Dehydroquinate + Phosphate  (cytosol)
   Genes: Spy49_1221

2. shikimate kinase (SHKK), EC 2.7.1.71
   ATP + Shikimate => ADP + H+ + Shikimate 5-phosphate  (cytosol)
   Genes: Spy49_1074c

3. 3-phosphoshikimate 1-carboxyvinyltransferase (PSCVT), EC 2.5.1.19
   Phosphoenolpyruvate + Shikimate 5-phosphate <=> 5-O-(1-Carboxyvinyl)-3-phosphoshikimate + Phosphate  (cytosol)
   Genes: Spy49_1075c

4. chorismate synthase (CHORS), EC 4.2.3.5
   5-O-(1-Carboxyvinyl)-3-phosphoshikimate => Chorismate + Phosphate  (cytosol)
   Genes: Spy49_0635

5. chorismate mutase (CHORM), EC 5.4.99.5
   Chorismate => Prephenate  (cytosol)
   Genes: Spy49_0556